One subsystem of Reference model ecol, a genome-scale metabolic model of Escherichia coli str. K-12 substr. MG1655: 140 reactions and 78 genes.
The model file names no subsystems; reactions are grouped by the subsystem or pathway that their identifiers have in BiGG, VMH, KEGG or MetaCyc, so a group may be only a fragment of its pathway.

- 2',3'-Cyclic UMP + H2O -> 3'-UMP + H+ in the periplasm. 2',3'-cyclic-nucleotide phosphodiesterase (UMP) (periplasm) (EC 3.1.4.16), encoded by cpdB.
- 3'-UMP + H2O -> Phosphate + Uridine in the periplasm. 3'-nucleotidase (UMP) (periplasm) (EC 3.1.3.6), encoded by cpdB.
- 2',3'-Cyclic CMP + H2O -> 3'-cmp + H+ in the periplasm. 2',3'-cyclic-nucleotide phosphodiesterase (CMP) (periplasm) (EC 3.1.4.16), encoded by cpdB.
- 3'-cmp + H2O -> Cytidine + Phosphate in the periplasm. 3'-nucleotidase (CMP) (periplasm) (EC 3.1.3.6), encoded by cpdB.
- 2',3'-Cyclic AMP + H2O -> 3'-AMP + H+ in the periplasm. 2',3'-cyclic-nucleotide phosphodiesterase (AMP) (periplasm) (EC 3.1.4.16), encoded by cpdB.
- 3'-AMP + H2O -> Adenosine + Phosphate in the periplasm. 3'-nucleotidase (AMP) (periplasm) (EC 3.1.3.6), encoded by cpdB.
- 2',3'-Cyclic GMP + H2O -> 3'-GMP + H+ in the periplasm. 2',3'-cyclic-nucleotide phosphodiesterase (GMP) (periplasm) (EC 3.1.4.16), encoded by cpdB.
- 3'-GMP + H2O -> Guanosine + Phosphate in the periplasm. 3'-nucleotidase (GMP) (periplasm) (EC 3.1.3.6), encoded by cpdB.
- AMP + ATP <-> 2 ADP in the cytoplasm. adenylate kinase (EC 2.7.4.3), encoded by adk.
- AMP + GTP <-> ADP + GDP in the cytoplasm. adentylate kinase (GTP) (EC 2.7.4.10, 2.7.4.4), encoded by adk.
- ATP -> cAMP + Diphosphate in the cytoplasm. adenylate cyclase (EC 4.6.1.1), encoded by cyaA.
- cAMP + H2O -> AMP + H+ in the cytoplasm. 3',5'-cyclic-nucleotide phosphodiesterase (EC 3.1.4.17), encoded by dosP.
- ADPribose + H2O -> AMP + 2 H+ + alpha-D-Ribose 5-phosphate in the cytoplasm. ADPribose diphosphatase (EC 3.6.1.13), encoded by nudE or nudF.
- AMP + H2O -> Adenine + alpha-D-Ribose 5-phosphate in the cytoplasm. AMP nucleosidase (EC 3.2.2.4), encoded by amn.
- Adenine + H+ + H2O -> Hypoxanthine + Ammonium in the cytoplasm. adenine deaminase (EC 3.5.4.2), encoded by adeD.
- H2O + Hypoxanthine + NAD+ -> H+ + NADH + Xanthine in the cytoplasm. hypoxanthine dehydrogenase (EC 1.17.1.4), encoded by xdhA and xdhB and xdhC.
- Phosphate + Xanthosine <-> alpha-D-Ribose 1-phosphate + Xanthine in the cytoplasm. purine-nucleoside phosphorylase (Xanthosine) (EC 2.4.2.1), encoded by xapA.
- Adenosine + Phosphate <-> Adenine + alpha-D-Ribose 1-phosphate in the cytoplasm. purine-nucleoside phosphorylase (Adenosine) (EC 2.4.2.1), encoded by deoD.
- Adenine + 5-Phospho-alpha-D-ribose 1-diphosphate -> AMP + Diphosphate in the cytoplasm. adenine phosphoribosyltransferase (EC 2.4.2.7), encoded by apt.
- Deoxyadenosine + Phosphate <-> 2-Deoxy-D-ribose 1-phosphate + Adenine in the cytoplasm. purine-nucleoside phosphorylase (Deoxyadenosine) (EC 2.4.2.1), encoded by deoD.
- Deoxyuridine + Phosphate <-> 2-Deoxy-D-ribose 1-phosphate + Uracil in the cytoplasm. deoxyuridine phosphorylase (EC 2.4.2.1, 2.4.2.2, 2.4.2.3), encoded by deoA or deoD.
- Deoxyguanosine + Phosphate <-> 2-Deoxy-D-ribose 1-phosphate + Guanine in the cytoplasm. purine-nucleoside phosphorylase (Deoxyguanosine) (EC 2.4.2.1), encoded by xapA or deoD.
- Deoxyinosine + Phosphate <-> 2-Deoxy-D-ribose 1-phosphate + Hypoxanthine in the cytoplasm. purine-nucleoside phosphorylase (Deoxyinosine) (EC 2.4.2.1), encoded by xapA or deoD.
- Phosphate + Thymidine <-> 2-Deoxy-D-ribose 1-phosphate + Thymine in the cytoplasm. thymidine phosphorylase (EC 2.4.2.4), encoded by deoA.
- Hypoxanthine + 5-Phospho-alpha-D-ribose 1-diphosphate -> IMP + Diphosphate in the cytoplasm. hypoxanthine phosphoribosyltransferase (Hypoxanthine) (EC 2.4.2.8), encoded by gpt or hpt.
- H2O + IMP -> Inosine + Phosphate in the cytoplasm. 5'-nucleotidase (IMP) (EC 3.1.3.5), encoded by umpG.
- H2O + Inosine -> Hypoxanthine + D-Ribose in the cytoplasm. Inosine hydrolase (EC 3.2.2.8), encoded by rihC.
- Inosine + Phosphate <-> Hypoxanthine + alpha-D-Ribose 1-phosphate in the cytoplasm. purine-nucleoside phosphorylase (Inosine) (EC 2.4.2.1), encoded by xapA or deoD.
- Guanosine + Phosphate <-> Guanine + alpha-D-Ribose 1-phosphate in the cytoplasm. purine-nucleoside phosphorylase (Guanosine) (EC 2.4.2.1), encoded by xapA or deoD.
- Guanine + H+ + H2O -> Ammonium + Xanthine in the cytoplasm. guanine deaminase (EC 3.5.4.3), encoded by guaD.
- H2O + NAD+ + Xanthine -> H+ + NADH + Urate in the cytoplasm. xanthine dehydrogenase (EC 1.1.1.204), encoded by xdhA and xdhB and xdhC.
- 5-Phospho-alpha-D-ribose 1-diphosphate + Xanthine -> Diphosphate + Xanthosine 5'-phosphate in the cytoplasm. xanthine phosphoribosyltransferase (EC 2.4.2.22), encoded by gpt.
- H2O + Xanthosine 5'-phosphate -> Phosphate + Xanthosine in the cytoplasm. 5'-nucleotidase (XMP) (EC 3.1.3.5), encoded by umpG.
- H2O + Xanthosine -> D-Ribose + Xanthine in the cytoplasm. Xanthosine hydrolase (EC 3.2.2.8), encoded by rihC.
- Guanine + 5-Phospho-alpha-D-ribose 1-diphosphate -> GMP + Diphosphate in the cytoplasm. guanine phosphoribosyltransferase (EC 2.4.2.8), encoded by gpt or hpt.
- ATP + GMP <-> ADP + GDP in the cytoplasm. guanylate kinase (GMP:ATP) (EC 2.7.4.8), encoded by gmk.
- GMP + H2O -> Guanosine + Phosphate in the cytoplasm. 5'-nucleotidase (GMP) (EC 3.1.3.5), encoded by umpG.
- ATP + Guanosine -> ADP + GMP + H+ in the cytoplasm. guanosine kinase (EC 2.7.1.73), encoded by gsk.
- Phosphate + Uridine <-> alpha-D-Ribose 1-phosphate + Uracil in the cytoplasm. pyrimidine-nucleoside phosphorylase (uracil) (EC 2.4.2.2), encoded by udp.
- 5,6-dihydrouracil + NAD+ <-> H+ + NADH + Uracil in the cytoplasm. dihydrouracil dehydrogenase (NAD) (EC 1.3.1.1), encoded by preA and preT.
- H+ + NADH + O2 + Uracil -> NAD+ + Ureidoacrylate peracid in the cytoplasm. pyrimidine oxygenase, encoded by rutA and rutF.
- H2O + Ureidoacrylate peracid -> Carbamate + H+ + Peroxyaminoacrylate in the cytoplasm. peroxyureidoacrylate hydrolase (EC 3.5.1.110), encoded by rutB.
- Carbamate + 2 H+ -> CO2 + Ammonium in the cytoplasm. carbamate deaminase (EC 3.5.1.110, 4.2.1.104), spontaneous (no gene).
- NADH + Peroxyaminoacrylate -> 3-Aminoacrylate + H2O + NAD+ in the cytoplasm. peroxyaminoacrylate reductase, encoded by rutC.
- 3-Aminoacrylate + H+ + H2O -> Malonate semialdehyde + Ammonium in the cytoplasm. 3-aminoacrylate hydrolase (EC 3.5.1.-), encoded by rutD.
- H+ + Malonate semialdehyde + NADPH -> 3-Hydroxypropanoate + NADP+ in the cytoplasm. malonic semialdehyde reductase (EC 1.1.1.-, 1.1.1.298), encoded by rutE or ydfG.
- 5-Phospho-alpha-D-ribose 1-diphosphate + Uracil -> Diphosphate + UMP in the cytoplasm. uracil phosphoribosyltransferase (EC 2.4.2.9), encoded by upp.
- H2O + UMP -> Phosphate + Uridine in the cytoplasm. 5'-nucleotidase (UMP) (EC 3.1.3.5), encoded by umpG or yjjG.
- GTP + Uridine -> GDP + H+ + UMP in the cytoplasm. uridine kinase (GTP:Uridine) (EC 2.7.1.48), encoded by udk.
- ATP + UMP <-> ADP + UDP in the cytoplasm. UMP kinase (EC 2.7.4.14), encoded by cmk or pyrH.
- ATP + Inosine -> ADP + H+ + IMP in the cytoplasm. insosine kinase (EC 2.7.1.73), encoded by gsk.
- 2 ATP + H+ -> P1,P4-Bis(5'-adenosyl) tetraphosphate + Diphosphate in the cytoplasm. Ap4A synthetase (EC 2.7.7), encoded by lysU.
- P1,P4-Bis(5'-adenosyl) tetraphosphate + H2O -> 2 ADP + 2 H+ in the cytoplasm. Ap4A hydrolase (EC 3.6.1.41), encoded by apaH.
- P1,P5-Bis(5'-adenosyl) pentaphosphate + H2O -> ADP + ATP + 2 H+ in the cytoplasm. Ap5A hydrolase (EC 3.6.1.61), encoded by apaH.
- ATP + H+ + H2O -> ITP + Ammonium in the cytoplasm. ATP amine hydrolysis (spontaneous) (EC 3.5.4.17, 3.5.4.18), spontaneous (no gene).
- AMP + ITP <-> ADP + IDP in the cytoplasm. adentylate kinase (ITP), encoded by adk.
- H2O + ITP -> H+ + IDP + Phosphate in the cytoplasm. nucleoside-triphosphatase (ITP) (EC 3.6.1.15), encoded by rsgA or yjjX.
- H2O + ITP -> H+ + IMP + Diphosphate in the cytoplasm. Nucleoside triphosphate pyrophosphorylase (itp) (EC 3.6.1.19), encoded by rdgB.
- CMP + H2O -> Cytosine + alpha-D-Ribose 5-phosphate in the cytoplasm. CMP nucleosidase (EC 3.2.2.10), no gene assigned.
- Cytosine + H+ + H2O -> Ammonium + Uracil in the cytoplasm. Cytosine deaminase (EC 3.5.4.1), encoded by codA.
- ATP + CMP <-> ADP + CDP in the cytoplasm. cytidylate kinase (CMP) (EC 2.7.4.14), encoded by cmk.
- ATP + CDP <-> ADP + CTP in the cytoplasm. nucleoside-diphosphate kinase (ATP:CDP) (EC 2.7.4.6), encoded by ndk or adk.
- CTP + H2O -> CDP + H+ + Phosphate in the cytoplasm. nucleoside-triphosphatase (CTP) (EC 3.6.1.15), encoded by rsgA.
- CDP + Reduced thioredoxin -> dCDP + H2O + Oxidized thioredoxin in the cytoplasm. ribonucleoside-diphosphate reductase (CDP) (EC 1.17.4.1), encoded by ((nrdA and nrdB) and trxA) or ((nrdA and nrdB) and trxC).
- ATP + dCMP <-> ADP + dCDP in the cytoplasm. cytidylate kinase (dCMP) (EC 2.7.4.14), encoded by cmk.
- ATP + dCDP <-> ADP + dCTP in the cytoplasm. nucleoside-diphosphate kinase (ATP:dCDP) (EC 2.7.4.6), encoded by adk or ndk.
- dCTP + H+ + H2O -> dUTP + Ammonium in the cytoplasm. dCTP deaminase (EC 3.5.4.13), encoded by dcd.
- dUTP + H2O -> dUMP + H+ + Diphosphate in the cytoplasm. dUTP diphosphatase (EC 3.6.1.23), encoded by dut or nudI.
- dUMP + H2O -> Deoxyuridine + Phosphate in the cytoplasm. 5'-nucleotidase (dUMP) (EC 3.1.3.5), encoded by yfbR or umpG or yjjG.
- ATP + Deoxyuridine -> ADP + dUMP + H+ in the cytoplasm. deoxyuridine kinase (ATP:Deoxyuridine) (EC 2.7.1.145, 2.7.1.21), encoded by tdk.
- dUMP + 5,10-Methylenetetrahydrofolate -> 7,8-Dihydrofolate + dTMP in the cytoplasm. thymidylate synthase (EC 2.1.1.45), encoded by thyA.
- ATP + dTMP <-> ADP + dTDP in the cytoplasm. dTMP kinase (EC 2.7.4.9), encoded by tmk.
- ATP + dTDP <-> ADP + dTTP in the cytoplasm. nucleoside-diphosphate kinase (ATP:dTDP) (EC 2.7.4.6), encoded by adk or ndk.
- dTTP + H2O -> dTMP + H+ + Diphosphate in the cytoplasm. Nucleoside triphosphate pyrophosphorylase (dttp) (EC 3.6.1.19, 3.6.1.9), encoded by mazG or nudI.
- dTMP + H2O -> Phosphate + Thymidine in the cytoplasm. 5'-nucleotidase (dTMP) (EC 3.1.3.5), encoded by yfbR or umpG or yjjG.
- ATP + Thymidine -> ADP + dTMP + H+ in the cytoplasm. thymidine kinase (ATP:thymidine) (EC 2.7.1.21), encoded by tdk.
- ATP + dUDP <-> ADP + dUTP in the cytoplasm. nucleoside-diphosphate kinase (ATP:dUDP) (EC 2.7.4.6), encoded by ndk or adk.
- dCTP + H2O -> dCMP + H+ + Diphosphate in the cytoplasm. Nucleoside triphosphate pyrophosphorylase (dctp) (EC 3.6.1.12, 3.6.1.65, 3.6.1.9), encoded by mazG or nudI or nudG.
- dCMP + H2O -> Deoxycytidine + Phosphate in the cytoplasm. 5'-nucleotidase (dCMP) (EC 3.1.3.5), encoded by umpG or yfbR.
- Deoxycytidine + H+ + H2O -> Deoxyuridine + Ammonium in the cytoplasm. deoxycytidine deaminase (EC 3.5.4.14), encoded by cdd.
- CDP + glutaredoxin (reduced) -> dCDP + glutaredoxin (oxidized) + H2O in the cytoplasm. ribonucleoside-diphosphate reductase (CDP) (glutaredoxin), encoded by (grxA and (nrdE and nrdF)) or (grxC and (nrdE and nrdF)) or (grxD and (nrdE and nrdF)) or (grxB and (nrdE and nrdF)).
- CTP + H2O -> CMP + H+ + Diphosphate in the cytoplasm. Nucleoside triphosphate pyrophosphorylase (ctp) (EC 3.6.1.65, 3.6.1.8, 3.6.1.9), encoded by nudG or mazG.
- CTP + 2 Flavodoxin reduced + 2 H+ -> dCTP + 2 flavodoxin semi oxidized + H2O in the cytoplasm. ribonucleoside-triphosphate reductase (CTP) (flavodoxin), encoded by (fldA and fpr and nrdD and nrdG) or (fldB and fpr and nrdD and nrdG) or (fldA and nrdD) or (fldB and nrdD).
- P1,P4-Bis(5'-guanosyl) tetraphosphate + H2O -> 2 GDP + 2 H+ in the cytoplasm. Gp4G hydrolase, encoded by apaH.
- GTP + H+ + H2O -> Ammonium + XTP in the cytoplasm. GTP amine hydrolysis (spontaneous), spontaneous (no gene).
- H2O + XTP -> H+ + Phosphate + XDP in the cytoplasm. nucleoside-triphosphatase (XTP) (EC 3.6.1.15), encoded by yjjX.
- H2O + XTP -> H+ + Diphosphate + Xanthosine 5'-phosphate in the cytoplasm. Nucleoside triphosphate pyrophosphorylase (xtp) (EC 3.6.1.19), encoded by rdgB.
- GTP -> 3',5'-Cyclic GMP + Diphosphate in the cytoplasm. guanylate cyclase (EC 4.6.1.2), no gene assigned.
- 3',5'-Cyclic GMP + H2O -> GMP + H+ in the cytoplasm. 3',5'-cyclic-nucleotide phosphodiesterase (EC 3.1.4.17), encoded by dosP.
- ATP + GDP <-> ADP + GTP in the cytoplasm. nucleoside-diphosphate kinase (ATP:GDP) (EC 2.7.4.6), encoded by adk or ndk.
- ATP + UDP <-> ADP + UTP in the cytoplasm. nucleoside-diphosphate kinase (ATP:UDP) (EC 2.7.4.6), encoded by adk or ndk.
- H2O + UTP -> H+ + Diphosphate + UMP in the cytoplasm. Nucleoside triphosphate pyrophosphorylase (utp) (EC 3.6.1.8, 3.6.1.9), encoded by mazG.
- 2 Flavodoxin reduced + 2 H+ + UTP -> dUTP + 2 flavodoxin semi oxidized + H2O in the cytoplasm. ribonucleoside-triphosphate reductase (UTP) (flavodoxin), encoded by (fldA and fpr and nrdD and nrdG) or (fldB and fpr and nrdD and nrdG) or (fldA and nrdD) or (fldB and nrdD).
- ATP + H+ + Nicotinate D-ribonucleotide <-> Deamino-NAD+ + Diphosphate in the cytoplasm. nicotinate-nucleotide adenylyltransferase (EC 2.7.7.18), encoded by nadD.
- H2O + Xanthosine 5'-phosphate -> Phosphate + Xanthosine in the periplasm. 5'-nucleotidase (XMP) (EC 3.1.3.5), encoded by ushA or aphA.
- H2O + IMP -> Inosine + Phosphate in the periplasm. 5'-nucleotidase (IMP) (EC 3.1.3.5), encoded by ushA or aphA.
- dIMP + H2O -> Deoxyinosine + Phosphate in the periplasm. 5'-nucleotidase (dIMP) (periplasm) (EC 3.1.3.5), encoded by ushA or aphA.
- dUMP + H2O -> Deoxyuridine + Phosphate in the periplasm. 5'-nucleotidase (dUMP) (EC 3.1.3.5), encoded by ushA or aphA.
- H2O + UMP -> Phosphate + Uridine in the periplasm. 5'-nucleotidase (UMP) (EC 3.1.3.5), encoded by ushA or aphA.
- dCMP + H2O -> Deoxycytidine + Phosphate in the periplasm. 5'-nucleotidase (dCMP) (EC 3.1.3.5), encoded by ushA or aphA.
- CMP + H2O -> Cytidine + Phosphate in the cytoplasm. 5'-nucleotidase (CMP) (EC 3.1.3.5), encoded by umpG.
- Cytidine + H+ + H2O -> Ammonium + Uridine in the cytoplasm. cytidine deaminase (EC 3.5.4.5), encoded by cdd.
- Cytidine + GTP -> CMP + GDP + H+ in the cytoplasm. cytidine kinase (GTP) (EC 2.7.1.213, 2.7.1.48), encoded by udk.
- CMP + H2O -> Cytidine + Phosphate in the periplasm. 5'-nucleotidase (CMP) (EC 3.1.3.5), encoded by ushA or aphA.
- dTMP + H2O -> Phosphate + Thymidine in the periplasm. 5'-nucleotidase (dTMP) (EC 3.1.3.5), encoded by ushA or aphA.
- dAMP + H2O -> Deoxyadenosine + Phosphate in the periplasm. 5'-nucleotidase (dAMP) (EC 3.1.3.5), encoded by ushA or aphA.
- AMP + H2O -> Adenosine + Phosphate in the cytoplasm. 5'-nucleotidase (AMP) (EC 3.1.3.5), encoded by umpG.
- Adenosine + H+ + H2O -> Inosine + Ammonium in the cytoplasm. Adenosine deaminase (EC 3.5.4.4), encoded by add.
- Adenosine + ATP -> ADP + AMP + H+ in the cytoplasm. adenosine kinase (EC 2.7.1.20), encoded by adk.
- AMP + H2O -> Adenosine + Phosphate in the periplasm. 5'-nucleotidase (AMP) (EC 3.1.3.5), encoded by ushA or aphA.
- dGMP + H2O -> Deoxyguanosine + Phosphate in the periplasm. 5'-nucleotidase (dGMP) (EC 3.1.3.5), encoded by ushA or aphA.
- GMP + H2O -> Guanosine + Phosphate in the periplasm. 5'-nucleotidase (GMP) (EC 3.1.3.5), encoded by ushA or aphA.
- ATP + H2O -> ADP + H+ + Phosphate in the cytoplasm. nucleoside-triphosphatase (ATP) (EC 3.6.1.15), encoded by hscC or rsgA.
- GTP + H2O -> GDP + H+ + Phosphate in the cytoplasm. nucleoside-triphosphatase (GTP) (EC 3.6.1.15), encoded by rsgA.
- GTP + H2O -> GDP + H+ + Phosphate in the periplasm. nucleoside-triphosphatase (GTP) (periplasm) (EC 3.6.1.15), encoded by appA.
- GTP + H2O -> GMP + H+ + Diphosphate in the cytoplasm. Nucleoside triphosphate pyrophosphorylase (gtp) (EC 3.6.1.-, 3.6.1.8, 3.6.1.9), encoded by mutT or mazG.
- ATP + H2O -> AMP + H+ + Diphosphate in the cytoplasm. Nucleoside triphosphate pyrophosphorylase (atp) (EC 3.6.1.8, 3.6.1.9), encoded by mazG.
- GTP + H2O -> Guanosine + Inorganic triphosphate in the cytoplasm. Nucleoside triphosphate tripolyhydrolase (EC 3.1.5.1), encoded by dgt.
- ADP + Reduced thioredoxin -> dADP + H2O + Oxidized thioredoxin in the cytoplasm. ribonucleoside-diphosphate reductase (ADP) (EC 1.17.4.1), encoded by ((nrdA and nrdB) and trxC) or ((nrdA and nrdB) and trxA).
- ATP + dAMP <-> ADP + dADP in the cytoplasm. deoxyadenylate kinase (EC 2.7.4.11), encoded by adk.
- ATP + dADP <-> ADP + dATP in the cytoplasm. nucleoside-diphosphate kinase (ATP:dADP) (EC 2.7.4.6), encoded by adk or ndk.
- dATP + H+ + H2O -> dITP + Ammonium in the cytoplasm. dATP amine hydrolysis (spontaneous), spontaneous (no gene).
- dITP + H2O -> dIDP + H+ + Phosphate in the cytoplasm. nucleoside-triphosphatase (dITP) (EC 3.6.1.15), encoded by yjjX.
- dITP + H2O -> dIMP + H+ + Diphosphate in the cytoplasm. Nucleoside triphosphate pyrophosphorylase (ditp) (EC 3.6.1.19), encoded by rdgB.
- dIMP + H2O -> Deoxyinosine + Phosphate in the cytoplasm. 5'-nucleotidase (dIMP) (EC 3.1.3.5), encoded by yfbR or umpG.
- dATP + H2O -> dAMP + H+ + Diphosphate in the cytoplasm. Nucleoside triphosphate pyrophosphorylase (datp) (EC 3.6.1.19, 3.6.1.9), encoded by mazG or nudB.
- dAMP + H2O -> Deoxyadenosine + Phosphate in the cytoplasm. 5'-nucleotidase (dAMP) (EC 3.1.3.5), encoded by yfbR or umpG.
- Deoxyadenosine + H+ + H2O -> Deoxyinosine + Ammonium in the cytoplasm. Deoxyadenosine deaminase (EC 3.5.4.4), encoded by add.
- ADP + glutaredoxin (reduced) -> dADP + glutaredoxin (oxidized) + H2O in the cytoplasm. ribonucleoside-diphosphate reductase (ADP) (glutaredoxin), encoded by (grxB and (nrdE and nrdF)) or (grxC and (nrdE and nrdF)) or (grxD and (nrdE and nrdF)) or (grxA and (nrdE and nrdF)).
- GDP + Reduced thioredoxin -> dGDP + H2O + Oxidized thioredoxin in the cytoplasm. ribonucleoside-diphosphate reductase (GDP) (EC 1.17.4.1), encoded by ((nrdA and nrdB) and trxA) or ((nrdA and nrdB) and trxC).
- ATP + dGMP <-> ADP + dGDP in the cytoplasm. deoxyguanylate kinase (dGMP:ATP) (EC 2.7.4.8), encoded by gmk.
- ATP + dGDP <-> ADP + dGTP in the cytoplasm. nucleoside-diphosphate kinase (ATP:dGDP) (EC 2.7.4.6), encoded by adk or ndk.
- dGTP + H2O -> dGMP + H+ + Diphosphate in the cytoplasm. Nucleoside triphosphate pyrophosphorylase (dgtp) (EC 3.6.1.-, 3.6.1.19, 3.6.1.9), encoded by mutT or mazG.
- dGMP + H2O -> Deoxyguanosine + Phosphate in the cytoplasm. 5'-nucleotidase (dGMP) (EC 3.1.3.5), encoded by yfbR or umpG.
- dGTP + H2O -> Deoxyguanosine + Inorganic triphosphate in the cytoplasm. Nucleoside triphosphate tripolyhydrolase (EC 3.1.5.1), encoded by dgt.
- GDP + glutaredoxin (reduced) -> dGDP + glutaredoxin (oxidized) + H2O in the cytoplasm. ribonucleoside-diphosphate reductase (GDP) (glutaredoxin), encoded by (grxA and (nrdE and nrdF)) or (grxC and (nrdE and nrdF)) or (grxB and (nrdE and nrdF)) or (grxD and (nrdE and nrdF)).
- Reduced thioredoxin + UDP -> dUDP + H2O + Oxidized thioredoxin in the cytoplasm. ribonucleoside-diphosphate reductase (UDP) (EC 1.17.4.1), encoded by ((nrdA and nrdB) and trxA) or ((nrdA and nrdB) and trxC).
- glutaredoxin (reduced) + UDP -> dUDP + glutaredoxin (oxidized) + H2O in the cytoplasm. ribonucleoside-diphosphate reductase (UDP) (glutaredoxin), encoded by (grxA and (nrdE and nrdF)) or (grxB and (nrdE and nrdF)) or (grxC and (nrdE and nrdF)) or (grxD and (nrdE and nrdF)).
- ATP + 2 Flavodoxin reduced + 2 H+ -> dATP + 2 flavodoxin semi oxidized + H2O in the cytoplasm. ribonucleoside-triphosphate reductase (ATP) (flavodoxin), encoded by (fldA and fpr and nrdD and nrdG) or (fldB and fpr and nrdD and nrdG) or (fldA and nrdD) or (fldB and nrdD).
- 2 Flavodoxin reduced + GTP + 2 H+ -> dGTP + 2 flavodoxin semi oxidized + H2O in the cytoplasm. ribonucleoside-triphosphate reductase (GTP) (flavodoxin), encoded by (fldA and fpr and nrdD and nrdG) or (fldB and fpr and nrdD and nrdG) or (fldA and nrdD) or (fldB and nrdD).

Genes: cpdB, rutD, add, adeD, adk, cyaA, nudE, nudF, apt, amn, apaH, lysU, codA, cdd, udk, cmk, dcd, gmk, tmk, preA, preT, tdk, deoA, deoD, dut, nudI, gsk, guaD, gpt, hpt, xdhA, xdhB, xdhC, rihC, rutE, ydfG, ndk, nadD, yfbR, umpG, yjjG, ushA, aphA, hscC, rsgA, yjjX, appA, mutT, mazG, rdgB, nudG, nudB, dgt, dosP, rutC, xapA, udp, rutA, rutF, nrdA, nrdB, trxC, trxA, grxB, nrdE, nrdF, grxC, grxD, grxA, fldA, fpr, nrdD, nrdG, fldB, thyA, pyrH, upp, rutB

Subsystem: Nucleotide Salvage Pathway